# Degradation of aromatic compounds - Flagellimonas maritima
KEGG pathway spon01220
Organism: Flagellimonas maritima (Prokaryotes > Bacteria > Bacteroidota > Flagellimonas)
Genes are placed on KEGG's reference pathway by orthology. The organism may not use every step.
Class: Pathway map

Microorganisms are known to be capable of degrading diverse chemical substances including man-made chemicals in the environment that are mostly aromatic compounds. This diagram illustrates combination patterns of reaction modules for biodegradation of aromatic compounds, consisting of three main types of ring dihydroxylation modules, followed by meta- or ortho-cleavage modules, together with an optional preprocessing module for converting methyl group to carboxyl group on the aromatic ring.

## Reactions
- 2-Hydroxy-6-ketononatrienedioate => 2-Hydroxy-2,4-pentadienoate. 2-Hydroxy-6-ketononatrienedioate + H2O <=> 2-Hydroxy-2,4-pentadienoate + Fumarate (R06789, EC 3.7.1.14). Catalysed by 2-hydroxy-6-oxonona-2,4-dienedioate hydrolase: dmpD (HME9304_02295).
- Succinate + 2-Hydroxy-2,4-pentadienoate => 2-Hydroxy-6-oxonona-2,4-diene-1,9-dioate. 2-Hydroxy-2,4-pentadienoate + Succinate <=> 2-Hydroxy-6-oxonona-2,4-diene-1,9-dioate + H2O (R02603, EC 3.7.1.14). Catalysed by 2-hydroxy-6-oxonona-2,4-dienedioate hydrolase: dmpD.
